Pathway: Biosynthesis of secondary metabolites - Methanosarcina siciliae T4/M (part 2 of 2)
KEGG pathway msw01110
Organism: Methanosarcina siciliae T4/M (Prokaryotes > Archaea > Methanobacteriota > Methanosarcina)
Projected from a reference pathway through KEGG orthologs, so not all of it need apply to this organism.

Further reactions:
  Acetate <=> Acetyl-CoA. ATP + Acetate + CoA <=> AMP + Diphosphate + Acetyl-CoA (R00235, EC 6.2.1.1). Catalysed by acetyl-CoA synthetase: MSSIT_1428.
  Malonyl-CoA <=> Dodecanoyl-[acyl-carrier protein]. Malonyl-CoA + Acetyl-CoA <=> Dodecanoyl-[acyl-carrier protein] (R11671). Catalysed by 3-oxoacyl-[acyl-carrier protein] reductase: MSSIT_2052.
  L-Aspartate <=> Oxaloacetate. L-Aspartate + 2-Oxoglutarate <=> Oxaloacetate + L-Glutamate (R00355, EC 2.6.1.1). Catalysed by aspartate aminotransferase: MSSIT_1679, MSSIT_1807.
  Glycerone phosphate <=> sn-Glycerol 1-phosphate. sn-Glycerol 1-phosphate + NAD+ <=> Glycerone phosphate + NADH + H+ (R05679, EC 1.1.1.261). Catalysed by glycerol-1-phosphate dehydrogenase [NAD(P)+]: MSSIT_3093.
  sn-Glycerol 1-phosphate <=> 3-(O-Geranylgeranyl)-sn-glycerol 1-phosphate. Geranylgeranyl diphosphate + sn-Glycerol 1-phosphate <=> Diphosphate + 3-(O-Geranylgeranyl)-sn-glycerol 1-phosphate (R04158, EC 2.5.1.41). Catalysed by phosphoglycerol geranylgeranyltransferase: MSSIT_3312.
  3-(O-Geranylgeranyl)-sn-glycerol 1-phosphate <=> 2,3-Bis-(O-geranylgeranyl)-sn-glycerol 1-phosphate. Geranylgeranyl diphosphate + 3-(O-Geranylgeranyl)-sn-glycerol 1-phosphate <=> Diphosphate + 2,3-Bis-(O-geranylgeranyl)-sn-glycerol 1-phosphate (R04520, EC 2.5.1.42). Catalysed by geranylgeranylglycerol-phosphate geranylgeranyltransferase: MSSIT_0852.
  2,3-Bis-(O-geranylgeranyl)-sn-glycerol 1-phosphate <=> CDP-2,3-bis-(O-geranylgeranyl)-sn-glycerol. CTP + 2,3-Bis-(O-geranylgeranyl)-sn-glycerol 1-phosphate <=> Diphosphate + CDP-2,3-bis-(O-geranylgeranyl)-sn-glycerol (R08966, EC 2.7.7.67). Catalysed by CDP-2,3-bis-(O-geranylgeranyl)-sn-glycerol synthase: MSSIT_1269.
  CDP-2,3-bis-(O-geranylgeranyl)-sn-glycerol <=> 2,3-Bis-(O-geranylgeranyl)-sn-glycero-1-phospho-L-serine. CDP-2,3-bis-(O-geranylgeranyl)-sn-glycerol + L-Serine <=> CMP + 2,3-Bis-(O-geranylgeranyl)-sn-glycero-1-phospho-L-serine (R10255, EC 2.7.8.38). Catalysed by archaetidylserine synthase: MSSIT_0085.
  2,3-Bis-(O-geranylgeranyl)-sn-glycerol 1-phosphate <=> 2,3-Bis-(O-phytanyl)-sn-glycerol 1-phosphate. 2,3-Bis-(O-phytanyl)-sn-glycerol 1-phosphate + 8 NAD+ <=> 2,3-Bis-(O-geranylgeranyl)-sn-glycerol 1-phosphate + 8 NADH + 8 H+ (R10325, EC 1.3.1.101). Catalysed by digeranylgeranylglycerophospholipid reductase: MSSIT_1552, MSSIT_2581, MSSIT_3698.
  2,3-Bis-(O-geranylgeranyl)-sn-glycerol 1-phosphate <=> 2,3-Bis-(O-phytanyl)-sn-glycerol 1-phosphate. 2,3-Bis-(O-phytanyl)-sn-glycerol 1-phosphate + 8 NADP+ <=> 2,3-Bis-(O-geranylgeranyl)-sn-glycerol 1-phosphate + 8 NADPH + 8 H+ (R10326, EC 1.3.1.101). Catalysed by digeranylgeranylglycerophospholipid reductase: MSSIT_1552, MSSIT_2581, MSSIT_3698.
  2,3-Bis-(O-geranylgeranyl)-sn-glycerol 1-phosphate <=> 2,3-Bis-(O-phytanyl)-sn-glycerol 1-phosphate. 2,3-Bis-(O-phytanyl)-sn-glycerol 1-phosphate + Acceptor <=> 2,3-Bis-(O-geranylgeranyl)-sn-glycerol 1-phosphate + Reduced acceptor (R10331, EC 1.3.7.11). Catalysed by digeranylgeranylglycerophospholipid reductase: MSSIT_1552, MSSIT_2581, MSSIT_3698.
  Glycerone phosphate <=> sn-Glycerol 1-phosphate. sn-Glycerol 1-phosphate + NADP+ <=> Glycerone phosphate + NADPH + H+ (R05680, EC 1.1.1.261). Catalysed by glycerol-1-phosphate dehydrogenase [NAD(P)+]: MSSIT_3093.
  Pyruvate <=> Phosphoenolpyruvate. ATP + Pyruvate + H2O <=> AMP + Phosphoenolpyruvate + Orthophosphate (R00199, EC 2.7.9.2). Catalysed by pyruvate, water dikinase: MSSIT_1999.
  Pyruvate <=> Phosphoenolpyruvate. ATP + Pyruvate <=> ADP + Phosphoenolpyruvate (R00200, EC 2.7.1.40). Catalysed by pyruvate kinase: MSSIT_3239.
  Pyruvate <=> Acetyl-CoA. 2 Reduced ferredoxin + Acetyl-CoA + CO2 + 2 H+ <=> 2 Oxidized ferredoxin + Pyruvate + CoA (R01196, EC 1.2.7.1, 1.2.7.11). Catalysed by pyruvate ferredoxin oxidoreductase alpha subunit: MSSIT_3923; pyruvate ferredoxin oxidoreductase beta subunit: MSSIT_2114, MSSIT_3922; pyruvate ferredoxin oxidoreductase delta subunit: MSSIT_3924; pyruvate ferredoxin oxidoreductase gamma subunit: MSSIT_3925; 2-oxoglutarate/2-oxoacid ferredoxin oxidoreductase subunit alpha: MSSIT_2644; 2-oxoglutarate/2-oxoacid ferredoxin oxidoreductase subunit beta: MSSIT_2643.
  4-Coumarate <=> 4-Hydroxystyrene. 4-Coumarate <=> 4-Hydroxystyrene + CO2 (R02952, EC 4.1.1.102). Catalysed by flavin prenyltransferase: MSSIT_0631.
  Sinapyl alcohol <=> Syringyl lignin (R03919, EC 1.11.1.21). Catalysed by catalase-peroxidase: MSSIT_0915.
  L-Tyrosine <=> 3-(4-Hydroxyphenyl)pyruvate. L-Tyrosine + 2-Oxoglutarate <=> 3-(4-Hydroxyphenyl)pyruvate + L-Glutamate (R00734, EC 2.6.1.1, 2.6.1.9). Catalysed by aspartate aminotransferase: MSSIT_1679, MSSIT_1807; histidinol-phosphate aminotransferase: MSSIT_0087.
  L-Tyrosine <=> Tyramine. L-Tyrosine <=> Tyramine + CO2 (R00736, EC 4.1.1.25). Catalysed by tyrosine decarboxylase / aspartate 1-decarboxylase: MSSIT_3970.
  Coniferyl alcohol <=> Guaiacyl lignin (R02596, EC 1.11.1.21). Catalysed by catalase-peroxidase: MSSIT_0915.
  4-Coumaryl alcohol <=> p-Hydroxyphenyl lignin (R04007, EC 1.11.1.21). Catalysed by catalase-peroxidase: MSSIT_0915.
  Menaquinone <=> Menaquinol. Menaquinone + H+ + NADH <=> Menaquinol + NAD+ (R02964, EC 1.6.5.2). Catalysed by NAD(P)H dehydrogenase (quinone): MSSIT_0119, MSSIT_0279; NAD(P)H dehydrogenase (quinone): MSSIT_2904.
  Phylloquinol <=> Phylloquinone. Phylloquinone + NADH + H+ <=> Phylloquinol + NAD+ (R03816, EC 1.6.5.2). Catalysed by NAD(P)H dehydrogenase (quinone): MSSIT_0119, MSSIT_0279; NAD(P)H dehydrogenase (quinone): MSSIT_2904.
  (S)-2-Acetolactate <=> (R)-Acetoin. (S)-2-Acetolactate <=> (R)-Acetoin + CO2 (R02948, EC 4.1.1.5). Catalysed by acetolactate decarboxylase: MSSIT_3152.
  2-Oxoglutarate <=> (R)-2-Hydroxybutane-1,2,4-tricarboxylate. Acetyl-CoA + H2O + 2-Oxoglutarate <=> (R)-2-Hydroxybutane-1,2,4-tricarboxylate + CoA (R00271, EC 2.3.3.14). Catalysed by methanogen homocitrate synthase: MSSIT_2270.
  (R)-2-Hydroxybutane-1,2,4-tricarboxylate <=> (Z)-But-1-ene-1,2,4-tricarboxylate. (R)-2-Hydroxybutane-1,2,4-tricarboxylate <=> (Z)-But-1-ene-1,2,4-tricarboxylate + H2O (R03444, EC 4.2.1.114). Catalysed by methanogen homoaconitase large subunit: MSSIT_2634; methanogen homoaconitase small subunit: MSSIT_2938, MSSIT_3158.
  2-Oxoglutarate <=> Succinyl-CoA. 2 Reduced ferredoxin + Succinyl-CoA + CO2 + 2 H+ <=> 2 Oxidized ferredoxin + 2-Oxoglutarate + CoA (R01197, EC 1.2.7.11, 1.2.7.3). Catalysed by 2-oxoglutarate/2-oxoacid ferredoxin oxidoreductase subunit alpha: MSSIT_2644; 2-oxoglutarate/2-oxoacid ferredoxin oxidoreductase subunit beta: MSSIT_2643.
  L-Glutamate <=> 2-Oxoglutarate. 2 L-Glutamate + NADP+ <=> L-Glutamine + 2-Oxoglutarate + NADPH + H+ (R00114, EC 1.4.1.13). Catalysed by glutamate synthase (NADPH) small chain: MSSIT_3188.
  L-Glutamate <=> L-Glutamyl 5-phosphate. ATP + L-Glutamate <=> ADP + L-Glutamyl 5-phosphate (R00239, EC 2.7.2.11). Catalysed by glutamate 5-kinase: MSSIT_1921, MSSIT_3545.
  L-Glutamate <=> N-Acetyl-L-glutamate. Acetyl-CoA + L-Glutamate <=> CoA + N-Acetyl-L-glutamate (R00259, EC 2.3.1.1). Catalysed by amino-acid N-acetyltransferase: MSSIT_0198, MSSIT_3621; glutamate N-acetyltransferase / amino-acid N-acetyltransferase: MSSIT_1028.
  N-Acetyl-L-glutamate <=> N-Acetyl-L-glutamate 5-phosphate. ATP + N-Acetyl-L-glutamate <=> ADP + N-Acetyl-L-glutamate 5-phosphate (R02649, EC 2.7.2.8). Catalysed by acetylglutamate kinase: MSSIT_3866.
  Uroporphyrinogen I <=> Coproporphyrinogen I. Uroporphyrinogen I <=> Coproporphyrinogen I + 4 CO2 (R04972, EC 4.1.1.37). Catalysed by uroporphyrinogen decarboxylase: MSSIT_0751.
  Protoporphyrin <=> Magnesium protoporphyrin. ATP + Protoporphyrin + Magnesium cation + H2O <=> ADP + Orthophosphate + Magnesium protoporphyrin + 2 H+ (R03877, EC 6.6.1.1). Catalysed by magnesium chelatase subunit D: MSSIT_0780.
  3-Phospho-D-glycerate <=> 3-Phospho-D-glyceroyl phosphate. ATP + 3-Phospho-D-glycerate <=> ADP + 3-Phospho-D-glyceroyl phosphate (R01512, EC 2.7.2.3). Catalysed by phosphoglycerate kinase: MSSIT_1054.
  3-Phospho-D-glycerate <=> 3-Phosphonooxypyruvate. 3-Phospho-D-glycerate + NAD+ <=> 3-Phosphonooxypyruvate + NADH + H+ (R01513, EC 1.1.1.95). Catalysed by D-3-phosphoglycerate dehydrogenase / 2-oxoglutarate reductase: MSSIT_0507.
  L-Serine <=> O-Phospho-L-serine. O-Phospho-L-serine + H2O <=> L-Serine + Orthophosphate (R00582, EC 3.1.3.3). Catalysed by phosphoserine phosphatase: MSSIT_3701.
  O-Phospho-L-serine <=> 3-Phosphonooxypyruvate. O-Phospho-L-serine + 2-Oxoglutarate <=> 3-Phosphonooxypyruvate + L-Glutamate (R04173, EC 2.6.1.52). Catalysed by phosphoserine aminotransferase: MSSIT_2148.
  2-(2'-Methylthio)ethylmalic acid <=> 3-(2'-Methylthio)ethylmalic acid (R08620, EC 4.2.1.170). Catalysed by 3-isopropylmalate/(R)-2-methylmalate dehydratase large subunit: MSSIT_1684.
  2-Oxo-5-methylthiopentanoic acid <=> Homomethionine. 2-Oxo-5-methylthiopentanoic acid + L-Amino acid <=> Homomethionine + 2-Oxo acid (R08622, EC 2.6.1.-). Catalysed by branched-chain amino acid aminotransferase: MSSIT_3630.
  L-Homocysteine <=> L-Methionine. 5-Methyltetrahydropteroyltri-L-glutamate + L-Homocysteine <=> Tetrahydropteroyltri-L-glutamate + L-Methionine (R04405, EC 2.1.1.14). Catalysed by 5-methyltetrahydropteroyltriglutamate--homocysteine methyltransferase: MSSIT_1005, MSSIT_3937, MSSIT_3938.
  2-Phospho-D-glycerate <=> Phosphoenolpyruvate. 2-Phospho-D-glycerate <=> Phosphoenolpyruvate + H2O (R00658, EC 4.2.1.11). Catalysed by enolase 1/2/3: MSSIT_1651.
  2-Phospho-D-glycerate <=> 3-Phospho-D-glycerate (R01518, EC 5.4.2.11, 5.4.2.12). Catalysed by 2,3-bisphosphoglycerate-dependent phosphoglycerate mutase: MSSIT_2119; 2,3-bisphosphoglycerate-independent phosphoglycerate mutase: MSSIT_3348; 2,3-bisphosphoglycerate-independent phosphoglycerate mutase: MSSIT_0101.
  Ammonia <=> L-Glutamine. L-Glutamine + H2O <=> L-Glutamate + Ammonia (R00256, EC 3.5.1.2, 6.3.5.5). Catalysed by carbamoyl-phosphate synthase large subunit: MSSIT_2322; carbamoyl-phosphate synthase small subunit: MSSIT_2321; phosphoribosylformylglycinamidine synthase subunit PurQ / glutaminase: MSSIT_1840.
  L-Proline <=> (S)-1-Pyrroline-5-carboxylate. L-Proline + NAD+ <=> (S)-1-Pyrroline-5-carboxylate + NADH + H+ (R01248, EC 1.5.1.2). Catalysed by pyrroline-5-carboxylate reductase: MSSIT_3544.
  L-Proline <=> (S)-1-Pyrroline-5-carboxylate. L-Proline + NADP+ <=> (S)-1-Pyrroline-5-carboxylate + NADPH + H+ (R01251, EC 1.5.1.2). Catalysed by pyrroline-5-carboxylate reductase: MSSIT_3544.
  ADP <=> ATP. ATP + H2O <=> ADP + Orthophosphate (R00086, EC 3.6.1.15). Catalysed by nucleoside-triphosphatase: MSSIT_2528.
  Phosphatidylserine <=> Phosphatidylethanolamine. Phosphatidylserine <=> Phosphatidylethanolamine + CO2 (R02055, EC 4.1.1.65). Catalysed by phosphatidylserine decarboxylase: MSSIT_0084, MSSIT_2548.
  ADP <=> ATP. ATP + NDP <=> ADP + Nucleoside triphosphate (R00331, EC 2.7.4.6). Catalysed by nucleoside-diphosphate kinase: MSSIT_1742.
  L-Glutamate 5-semialdehyde <=> L-Glutamyl 5-phosphate. L-Glutamate 5-semialdehyde + Orthophosphate + NADP+ <=> L-Glutamyl 5-phosphate + NADPH + H+ (R03313, EC 1.2.1.41). Catalysed by glutamate-5-semialdehyde dehydrogenase: MSSIT_3546.
  N-Acetyl-L-glutamate 5-semialdehyde <=> N-Acetyl-L-glutamate 5-phosphate. N-Acetyl-L-glutamate 5-semialdehyde + Orthophosphate + NADP+ <=> N-Acetyl-L-glutamate 5-phosphate + NADPH + H+ (R03443, EC 1.2.1.38). Catalysed by N-acetyl-gamma-glutamyl-phosphate reductase: MSSIT_1030.
  L-Ornithine <=> Putrescine. L-Ornithine <=> Putrescine + CO2 (R00670, EC 4.1.1.17). Catalysed by ornithine decarboxylase: MSSIT_1432.
  D-Fructose 1,6-bisphosphate <=> Glycerone phosphate + D-Glyceraldehyde 3-phosphate (R01068, EC 4.1.2.13). Catalysed by fructose-bisphosphate aldolase / 6-deoxy-5-ketofructose 1-phosphate synthase: MSSIT_3238; fructose-bisphosphate aldolase / 2-amino-3,7-dideoxy-D-threo-hept-6-ulosonate synthase: MSSIT_0055, MSSIT_0365.
  D-Glyceraldehyde 3-phosphate <=> Glycerone phosphate (R01015, EC 5.3.1.1). Catalysed by triosephosphate isomerase (TIM): MSSIT_0040.
  D-Glyceraldehyde 3-phosphate <=> 3-Phospho-D-glyceroyl phosphate. D-Glyceraldehyde 3-phosphate + Orthophosphate + NAD+ <=> 3-Phospho-D-glyceroyl phosphate + NADH + H+ (R01061, EC 1.2.1.59). Catalysed by glyceraldehyde-3-phosphate dehydrogenase (NAD(P)+) (phosphorylating): MSSIT_2267, MSSIT_3037.
  D-Glyceraldehyde 3-phosphate <=> 3-Phospho-D-glyceroyl phosphate. D-Glyceraldehyde 3-phosphate + Orthophosphate + NADP+ <=> 3-Phospho-D-glyceroyl phosphate + NADPH + H+ (R01063, EC 1.2.1.59). Catalysed by glyceraldehyde-3-phosphate dehydrogenase (NAD(P)+) (phosphorylating): MSSIT_2267, MSSIT_3037.
  D-Ribose 5-phosphate <=> 5-Phospho-alpha-D-ribose 1-diphosphate. ATP + D-Ribose 5-phosphate <=> AMP + 5-Phospho-alpha-D-ribose 1-diphosphate (R01049, EC 2.7.6.1). Catalysed by ribose-phosphate pyrophosphokinase: MSSIT_2878.
  D-Ribose 5-phosphate <=> D-Ribulose 5-phosphate (R01056, EC 5.3.1.6). Catalysed by ribose 5-phosphate isomerase A: MSSIT_1492.
  D-Fructose 6-phosphate <=> D-Fructose 1,6-bisphosphate. D-Fructose 1,6-bisphosphate + H2O <=> D-Fructose 6-phosphate + Orthophosphate (R00762, EC 3.1.3.11). Catalysed by fructose-1,6-bisphosphatase II: MSSIT_2862.
  D-Fructose 1,6-bisphosphate <=> 6-Deoxy-5-ketofructose 1-phosphate. Methylglyoxal + D-Fructose 1,6-bisphosphate <=> D-Glyceraldehyde 3-phosphate + 6-Deoxy-5-ketofructose 1-phosphate (R10049, EC 2.2.1.11). Catalysed by fructose-bisphosphate aldolase / 6-deoxy-5-ketofructose 1-phosphate synthase: MSSIT_3238.
  L-Aspartate 4-semialdehyde + 6-Deoxy-5-ketofructose 1-phosphate <=> 2-Amino-3,7-dideoxy-D-threo-hept-6-ulosonic acid. L-Aspartate 4-semialdehyde + 6-Deoxy-5-ketofructose 1-phosphate <=> 2-Amino-3,7-dideoxy-D-threo-hept-6-ulosonic acid + Hydroxypyruvaldehyde phosphate (R08568, EC 2.2.1.10). Catalysed by fructose-bisphosphate aldolase / 2-amino-3,7-dideoxy-D-threo-hept-6-ulosonate synthase: MSSIT_0055, MSSIT_0365.
  2-Amino-3,7-dideoxy-D-threo-hept-6-ulosonic acid <=> 3-Dehydroquinate. 2-Amino-3,7-dideoxy-D-threo-hept-6-ulosonic acid + H2O + NAD+ <=> 3-Dehydroquinate + Ammonia + NADH + H+ (R08569, EC 1.4.1.24). Catalysed by 3-dehydroquinate synthase II: MSSIT_0054.
  D-Fructose 6-phosphate <=> D-Fructose 1,6-bisphosphate. ADP + D-Fructose 6-phosphate <=> AMP + D-Fructose 1,6-bisphosphate (R05805, EC 2.7.1.146). Catalysed by ADP-dependent phosphofructokinase/glucokinase: MSSIT_1026, MSSIT_1027.
  Sirohydrochlorin <=> Nickel-sirohydrochlorin. Sirohydrochlorin + Nickel(2+) <=> Nickel-sirohydrochlorin + 2 H+ (R11626, EC 4.99.1.11). Catalysed by sirohydrochlorin cobalto/nickelchelatase: MSSIT_1127, MSSIT_2845.
  Nickel-sirohydrochlorin <=> Nickel-sirohydrochlorin a,c-diamide. Nickel-sirohydrochlorin + 2 ATP + 2 L-Glutamine + 2 H2O <=> Nickel-sirohydrochlorin a,c-diamide + 2 ADP + 2 L-Glutamate + 2 Orthophosphate (R11627, EC 6.3.5.12). Catalysed by Ni-sirohydrochlorin a,c-diamide synthase: MSSIT_2849.
  Nickel-sirohydrochlorin a,c-diamide <=> 15,17(3)-Seco-F430-17(3)-acid. ATP + Nickel-sirohydrochlorin a,c-diamide + 3 Reduced acceptor + H2O <=> ADP + Orthophosphate + 15,17(3)-Seco-F430-17(3)-acid + 3 Acceptor (R11628, EC 6.3.3.7). Catalysed by Ni-sirohydrochlorin a,c-diamide reductive cyclase subunit CfbC: MSSIT_2848; Ni-sirohydrochlorin a,c-diamide reductive cyclase subunit CfbD: MSSIT_2847.
  15,17(3)-Seco-F430-17(3)-acid <=> Coenzyme F430. 15,17(3)-Seco-F430-17(3)-acid + ATP <=> Coenzyme F430 + ADP + Orthophosphate (R11629, EC 6.4.1.9). Catalysed by coenzyme F430 synthetase: MSSIT_2846.
  Indole <=> L-Tryptophan. L-Serine + Indole <=> L-Tryptophan + H2O (R00674, EC 4.2.1.20). Catalysed by tryptophan synthase alpha chain: MSSIT_1638; tryptophan synthase beta chain: MSSIT_1639; tryptophan synthase beta chain: MSSIT_1116.
  L-Arginine <=> L-Citrulline. L-Arginine + H2O <=> L-Citrulline + Ammonia (R00552, EC 3.5.3.6). Catalysed by arginine deiminase: MSSIT_0704.
  L-Arginine <=> Agmatine. L-Arginine <=> Agmatine + CO2 (R00566, EC 4.1.1.19). Catalysed by arginine decarboxylase: MSSIT_1206, MSSIT_2753.
  Agmatine <=> Putrescine. Agmatine + H2O <=> Putrescine + Urea (R01157, EC 3.5.3.11). Catalysed by agmatinase: MSSIT_3327.
  Prephenate <=> 3-(4-Hydroxyphenyl)pyruvate. Prephenate + NAD+ <=> 3-(4-Hydroxyphenyl)pyruvate + CO2 + NADH + H+ (R01728, EC 1.3.1.12). Catalysed by prephenate dehydrogenase: MSSIT_0051.
  Isocitrate <=> 2-Oxoglutarate. Isocitrate + NAD+ <=> 2-Oxoglutarate + CO2 + NADH + H+ (R00709, EC 1.1.1.41). Catalysed by isocitrate dehydrogenase (NAD+): MSSIT_3422.
  (S)-Malate <=> Fumarate. (S)-Malate <=> Fumarate + H2O (R01082, EC 4.2.1.2). Catalysed by fumarate hydratase subunit alpha: MSSIT_1356; fumarate hydratase subunit beta: MSSIT_1355.
  D-Glucose 1-phosphate <=> alpha-D-Glucose 6-phosphate (R00959, EC 5.4.2.2). Catalysed by phosphomannomutase / phosphoglucomutase: MSSIT_0200.
  alpha-D-Glucose 6-phosphate <=> beta-D-Glucose 6-phosphate (R02739, EC 5.3.1.9). Catalysed by glucose-6-phosphate isomerase, archaeal: MSSIT_0731.
  alpha-D-Glucose 6-phosphate <=> beta-D-Fructose 6-phosphate (R02740, EC 5.3.1.9). Catalysed by glucose-6-phosphate isomerase, archaeal: MSSIT_0731.
  alpha-D-Glucose 6-phosphate <=> D-Fructose 6-phosphate (R13199, EC 5.3.1.9). Catalysed by glucose-6-phosphate isomerase, archaeal: MSSIT_0731.
  D-Glucose 1-phosphate <=> D-Glucose 6-phosphate (R08639, EC 5.4.2.2). Catalysed by phosphomannomutase / phosphoglucomutase: MSSIT_0200.
  D-Glucose 6-phosphate <=> D-Fructose 6-phosphate (R00771, EC 5.3.1.9). Catalysed by glucose-6-phosphate isomerase, archaeal: MSSIT_0731.
  D-Glucose 6-phosphate <=> 1D-myo-Inositol 3-phosphate (R07324, EC 5.5.1.4). Catalysed by myo-inositol-1-phosphate synthase: MSSIT_1910, MSSIT_3954.
  1D-myo-Inositol 3-phosphate <=> myo-Inositol. 1D-myo-Inositol 3-phosphate + H2O <=> myo-Inositol + Orthophosphate (R01187, EC 3.1.3.25). Catalysed by myo-inositol-1(or 4)-monophosphatase: MSSIT_2268.
  Starch <=> D-Glucose 1-phosphate. Starch + Orthophosphate <=> Amylose + D-Glucose 1-phosphate (R02111, EC 2.4.1.1). Catalysed by glycogen phosphorylase: MSSIT_1319.
  Starch <=> Maltose + Dextrin. Starch <=> Dextrin + Maltose (R02112, EC 3.2.1.1). Catalysed by alpha-amylase: MSSIT_3395; alpha-amylase: MSSIT_3394.
  Maltodextrin <=> Maltose. Maltodextrin + H2O <=> Maltose (R11262, EC 3.2.1.1). Catalysed by alpha-amylase: MSSIT_3395; alpha-amylase: MSSIT_3394.
  L-Homoserine <=> O-Succinyl-L-homoserine. Succinyl-CoA + L-Homoserine <=> CoA + O-Succinyl-L-homoserine (R01777, EC 2.3.1.46). Catalysed by homoserine O-acetyltransferase/O-succinyltransferase: MSSIT_2339.
  AMP <=> ADP. ATP + AMP <=> 2 ADP (R00127, EC 2.7.4.3). Catalysed by adenylate kinase: MSSIT_2983; adenylate kinase: MSSIT_3139.
  IMP <=> 1-(5'-Phosphoribosyl)-5-formamido-4-imidazolecarboxamide. IMP + H2O <=> 1-(5'-Phosphoribosyl)-5-formamido-4-imidazolecarboxamide (R01127, EC 3.5.4.10). Catalysed by phosphoribosylaminoimidazolecarboxamide formyltransferase / IMP cyclohydrolase: MSSIT_3354.
  Xanthosine 5'-phosphate <=> Xanthosine. Xanthosine 5'-phosphate + H2O <=> Xanthosine + Orthophosphate (R02719, EC 3.1.3.5). Catalysed by 5'/3'-nucleotidase: MSSIT_0074.
  L-Asparagine <=> L-Aspartate. ATP + L-Aspartate + L-Glutamine + H2O <=> AMP + Diphosphate + L-Asparagine + L-Glutamate (R00578, EC 6.3.5.4). Catalysed by asparagine synthase (glutamine-hydrolysing): MSSIT_1837.
  Ethanol <=> Acetaldehyde. Ethanol + NADP+ <=> Acetaldehyde + NADPH + H+ (R00746, EC 1.1.1.2). Catalysed by alcohol dehydrogenase (NADP+): MSSIT_0334.
  5-Phosphoribosylamine <=> 5-Phospho-alpha-D-ribose 1-diphosphate. 5-Phosphoribosylamine + Diphosphate + L-Glutamate <=> L-Glutamine + 5-Phospho-alpha-D-ribose 1-diphosphate + H2O (R01072, EC 2.4.2.14). Catalysed by amidophosphoribosyltransferase: MSSIT_1119.
  L-Leucine <=> 4-Methyl-2-oxopentanoate. L-Leucine + 2-Oxoglutarate <=> 4-Methyl-2-oxopentanoate + L-Glutamate (R01090, EC 2.6.1.42). Catalysed by branched-chain amino acid aminotransferase: MSSIT_3630.
  beta-D-Glucose <=> beta-D-Glucose 6-phosphate. beta-D-Glucose + ADP <=> beta-D-Glucose 6-phosphate + AMP (R09086, EC 2.7.1.147). Catalysed by ADP-dependent phosphofructokinase/glucokinase: MSSIT_1026, MSSIT_1027.
  Homoisocitrate <=> 2-Oxoadipate. Homoisocitrate + NAD+ <=> 2-Oxoadipate + CO2 + NADH + H+ (R01934, EC 1.1.1.87). Catalysed by methanogen homoisocitrate dehydrogenase: MSSIT_3155.
  N-Acetylornithine <=> N-Acetyl-L-glutamate 5-semialdehyde. N-Acetylornithine + 2-Oxoglutarate <=> N-Acetyl-L-glutamate 5-semialdehyde + L-Glutamate (R02283, EC 2.6.1.11). Catalysed by acetylornithine/N-succinyldiaminopimelate aminotransferase: MSSIT_0088, MSSIT_3962.
  5-Phosphoribosylamine <=> 5'-Phosphoribosylglycinamide. ATP + 5-Phosphoribosylamine + Glycine <=> ADP + Orthophosphate + 5'-Phosphoribosylglycinamide (R04144, EC 6.3.4.13). Catalysed by phosphoribosylamine---glycine ligase: MSSIT_1267.
  5'-Phosphoribosylglycinamide <=> 5'-Phosphoribosyl-N-formylglycinamide. 10-Formyltetrahydrofolate + 5'-Phosphoribosylglycinamide <=> Tetrahydrofolate + 5'-Phosphoribosyl-N-formylglycinamide (R04325, EC 2.1.2.2). Catalysed by phosphoribosylglycinamide formyltransferase 1: MSSIT_0271, MSSIT_1096.
  5'-Phosphoribosyl-N-formylglycinamide <=> 2-(Formamido)-N1-(5'-phosphoribosyl)acetamidine. ATP + 5'-Phosphoribosyl-N-formylglycinamide + L-Glutamine + H2O <=> ADP + Orthophosphate + 2-(Formamido)-N1-(5'-phosphoribosyl)acetamidine + L-Glutamate (R04463, EC 6.3.5.3). Catalysed by phosphoribosylformylglycinamidine synthase subunit PurS: MSSIT_1839; phosphoribosylformylglycinamidine synthase subunit PurQ / glutaminase: MSSIT_1840; phosphoribosylformylglycinamidine synthase subunit PurL: MSSIT_3396.
  2-(Formamido)-N1-(5'-phosphoribosyl)acetamidine <=> Aminoimidazole ribotide. ATP + 2-(Formamido)-N1-(5'-phosphoribosyl)acetamidine <=> ADP + Orthophosphate + Aminoimidazole ribotide (R04208, EC 6.3.3.1). Catalysed by phosphoribosylformylglycinamidine cyclo-ligase: MSSIT_0099.
  5-Carboxyamino-1-(5-phospho-D-ribosyl)imidazole <=> 1-(5-Phospho-D-ribosyl)-5-amino-4-imidazolecarboxylate (R07405, EC 5.4.99.18). Catalysed by 5-(carboxyamino)imidazole ribonucleotide mutase: MSSIT_1671.
  1-(5-Phospho-D-ribosyl)-5-amino-4-imidazolecarboxylate <=> 1-(5'-Phosphoribosyl)-5-amino-4-(N-succinocarboxamide)-imidazole. ATP + 1-(5-Phospho-D-ribosyl)-5-amino-4-imidazolecarboxylate + L-Aspartate <=> ADP + Orthophosphate + 1-(5'-Phosphoribosyl)-5-amino-4-(N-succinocarboxamide)-imidazole (R04591, EC 6.3.2.6). Catalysed by phosphoribosylaminoimidazole-succinocarboxamide synthase: MSSIT_3401.
  1-(5'-Phosphoribosyl)-5-amino-4-(N-succinocarboxamide)-imidazole <=> 1-(5'-Phosphoribosyl)-5-amino-4-imidazolecarboxamide. 1-(5'-Phosphoribosyl)-5-amino-4-(N-succinocarboxamide)-imidazole <=> Fumarate + 1-(5'-Phosphoribosyl)-5-amino-4-imidazolecarboxamide (R04559, EC 4.3.2.2). Catalysed by adenylosuccinate lyase: MSSIT_3314.
  1-(5'-Phosphoribosyl)-5-amino-4-imidazolecarboxamide <=> 1-(5'-Phosphoribosyl)-5-formamido-4-imidazolecarboxamide. 10-Formyltetrahydrofolate + 1-(5'-Phosphoribosyl)-5-amino-4-imidazolecarboxamide <=> Tetrahydrofolate + 1-(5'-Phosphoribosyl)-5-formamido-4-imidazolecarboxamide (R04560, EC 2.1.2.3). Catalysed by phosphoribosylaminoimidazolecarboxamide formyltransferase / IMP cyclohydrolase: MSSIT_3354.
  1-(5'-Phosphoribosyl)-5-amino-4-imidazolecarboxamide <=> 1-(5'-Phosphoribosyl)-5-formamido-4-imidazolecarboxamide. Formate + ATP + 1-(5'-Phosphoribosyl)-5-amino-4-imidazolecarboxamide <=> ADP + Orthophosphate + 1-(5'-Phosphoribosyl)-5-formamido-4-imidazolecarboxamide (R06975, EC 6.3.4.23). Catalysed by 5-formaminoimidazole-4-carboxamide-1-(beta)-D-ribofuranosyl 5'-monophosphate synthetase: MSSIT_0169, MSSIT_3096.
  Homoisocitrate <=> (Z)-But-1-ene-1,2,4-tricarboxylate. Homoisocitrate <=> (Z)-But-1-ene-1,2,4-tricarboxylate + H2O (R04371, EC 4.2.1.114). Catalysed by methanogen homoaconitase large subunit: MSSIT_2634; methanogen homoaconitase small subunit: MSSIT_2938, MSSIT_3158.
  alpha-D-Glucose <=> alpha-D-Glucose 6-phosphate. alpha-D-Glucose + ADP <=> alpha-D-Glucose 6-phosphate + AMP (R09085, EC 2.7.1.147). Catalysed by ADP-dependent phosphofructokinase/glucokinase: MSSIT_1026, MSSIT_1027.
  UDP-glucose <=> D-Glucose 1-phosphate. UTP + D-Glucose 1-phosphate <=> Diphosphate + UDP-glucose (R00289, EC 2.7.7.9). Catalysed by UTP--glucose-1-phosphate uridylyltransferase: MSSIT_3726.
  D-Fructose <=> D-Fructose 6-phosphate. ATP + D-Fructose <=> ADP + D-Fructose 6-phosphate (R00760, EC 2.7.1.4). Catalysed by fructokinase: MSSIT_1603.

Other genes on the map:
  MSSIT_0521: Pyruvate,phosphate dikinase [K01006; EC 2.7.9.1]

Modules complete in this genome:
  Valine/isoleucine biosynthesis, pyruvate => valine / 2-oxobutanoate => isoleucine (M00019)
  Cysteine biosynthesis, serine => cysteine (M00021)
  Tryptophan biosynthesis, chorismate => tryptophan (M00023)
  C10-C20 isoprenoid biosynthesis, bacteria (M00364)
  C10-C20 isoprenoid biosynthesis, archaea (M00365)
  Leucine biosynthesis, 2-oxoisovalerate => 2-oxoisocaproate (M00432)
  C5 isoprenoid biosynthesis, mevalonate pathway, archaea (M00849)
  Heme biosynthesis, archaea, siroheme => heme (M00847)
  dTDP-L-Rha biosynthesis, Glc-1P => dTDP-L-Rha (M00793)

Related pathways:
  Glycolysis / Gluconeogenesis; Citrate cycle (TCA cycle); Pentose phosphate pathway; Ubiquinone and other terpenoid-quinone biosynthesis; Arginine biosynthesis; Purine metabolism; Alanine, aspartate and glutamate metabolism; Glycine, serine and threonine metabolism; Monobactam biosynthesis; Cysteine and methionine metabolism; Valine, leucine and isoleucine degradation; Valine, leucine and isoleucine biosynthesis; Lysine biosynthesis; Carbapenem biosynthesis; Histidine metabolism; Tryptophan metabolism; Phenylalanine, tyrosine and tryptophan biosynthesis; Novobiocin biosynthesis; Starch and sucrose metabolism; Streptomycin biosynthesis; Polyketide sugar unit biosynthesis; Acarbose and validamycin biosynthesis; Glycerophospholipid metabolism; Glyoxylate and dicarboxylate metabolism; Butanoate metabolism; Riboflavin metabolism; Pantothenate and CoA biosynthesis; Porphyrin metabolism; Terpenoid backbone biosynthesis; Biosynthesis of various plant secondary metabolites
